One subsystem of SRR9275402.asm1 (Gibbons-Lab/2021_microbiome_course_data), a genome-scale metabolic model of an organism or community that the file does not name: 22 reactions and 18 genes.
The model file names no subsystems; reactions are grouped by the subsystem or pathway that their identifiers have in BiGG, VMH, KEGG or MetaCyc, so a group may be only a fragment of its pathway.

reaction | equation | compartment | EC | gene rule | PMID
3-hydroxyisobutyryl-CoA hydrolase | (S)-3-Hydroxyisobutyryl-CoA + H2O -> 3-Hydroxy-2-methylpropanoate + CoA + H+ | cytosol | 3.1.2.4 | - | -
Acetolactate synthase | H+ + 2 Pyruvate -> (S)-2-Acetolactate + CO2 | cytosol | 2.2.1.6 | k141_250_89 or k141_289_48 or k141_435_93 or (k141_250_89 and k141_435_93) | -
Ketol-acid reductoisomerase (2,3-dihydroxy-3-methylbutanoate) | (R)-2,3-Dihydroxy-3-methylbutanoate + NADP+ <-> (S)-2-Acetolactate + H+ + NADPH | cytosol | 1.1.1.383, 1.1.1.86 | k141_435_96 | -
Acyl CoA dehydrogenase  isobutyryl CoA | 2 Isobutyryl-CoA + O2 -> 2 2-Methylprop-2-enoyl-CoA + 2 H2O | cytosol | 1.3.99.2 | - | -
Dihydroxy-acid dehydratase (2,3-dihydroxy-3-methylbutanoate) | (R)-2,3-Dihydroxy-3-methylbutanoate -> 3-Methyl-2-oxobutanoate + H2O | cytosol | 4.2.1.9 | k141_435_92 | -
2-isopropylmalate synthase | 3-Methyl-2-oxobutanoate + Acetyl-CoA + H2O -> 3-Carboxy-3-hydroxy-4-methylpentanoate + CoA + H+ | cytosol | 2.3.3.13 | k141_362_3 or k141_362_6 | -
2-isopropylmalate hydratase | 2-Isopropylmaleate + H2O <-> 3-Carboxy-3-hydroxy-4-methylpentanoate | cytosol | 4.2.1.33 | k141_362_4 or k141_362_5 or (k141_362_4 and k141_362_5) | -
Valine transaminase | 2-Oxoglutarate + L-Valine <-> 3-Methyl-2-oxobutanoate + L-Glutamate | cytosol | 2.6.1.42, 2.6.1.6 | k141_139_3 or k141_378_4 | -
Isoleucine transaminase | 2-Oxoglutarate + L-Isoleucine <-> (S)-3-Methyl-2-oxopentanoate + L-Glutamate | cytosol | 2.6.1.42 | k141_378_4 | -
Leucine transaminase | 2-Oxoglutarate + L-Leucine <-> 4-Methyl-2-oxopentanoate + L-Glutamate | cytosol | 2.6.1.42, 2.6.1.6, 2.6.1.67 | k141_378_4 | -
IBHH | 2 methylbutyraldehyde + NADH <-> H+ + Isobutanol + NAD+ | cytosol | - | k141_166_69 | -
3-isopropylmalate dehydrogenase | 3-Carboxy-2-hydroxy-4-methylpentanoate + NAD+ -> 3-Carboxy-4-methyl-2-oxopentanoate + H+ + NADH | cytosol | 1.1.1.85 | k141_362_2 or k141_372_133 | -
2-Oxo-4-methyl-3-carboxypentanoate decarboxylation | 3-Carboxy-4-methyl-2-oxopentanoate + H+ -> 4-Methyl-2-oxopentanoate + CO2 | cytosol | 1.1.1.85 | k141_362_2 or k141_372_133 (can also be spontaneous) | -
3-isopropylmalate dehydratase | 3-Carboxy-2-hydroxy-4-methylpentanoate <-> 2-Isopropylmaleate + H2O | cytosol | 4.2.1.33 | k141_362_4 or k141_362_5 or (k141_362_4 and k141_362_5) | -
Isovaleryl CoA synthetase | 3-Methylbutanoic acid + ATP + CoA -> AMP + Isovaleryl-CoA + Diphosphate | cytosol | - | k141_390_104 | -
MB2CFO | FAD + 2-methylbutanoyl-CoA -> Trans-2-Methylbut-2-enoyl-CoA + FADH2 + 4 H+ | cytosol | - | k141_378_62 | -
Methylmalonate semialdehyde dehydrogenase | 2-Methyl-3-oxopropanoate + CoA + NAD+ -> CO2 + NADH + Propanoyl-CoA | cytosol | 1.2.1.27 | k141_457_31 | -
L-threonine deaminase | L-Threonine -> 2-Oxobutanoate + Ammonium | cytosol | 4.3.1.19 | k141_186_148 or k141_289_48 or k141_435_93 | -
2-aceto-2-hydroxybutanoate synthase | 2-Oxobutanoate + H+ + Pyruvate -> (S)-2-Aceto-2-hydroxybutanoate + CO2 | cytosol | 2.2.1.6 | k141_250_89 or k141_435_93 or (k141_250_89 and k141_435_93) | -
Ketol-acid reductoisomerase (2-Acetolactate) | (S)-2-Aceto-2-hydroxybutanoate + H+ + NADPH <-> (R)-2,3-Dihydroxy-3-methylpentanoate + NADP+ | cytosol | 1.1.1.86 | k141_435_96 | -
Dihydroxy-acid dehydratase (2,3-dihydroxy-3-methylpentanoate) | (R)-2,3-Dihydroxy-3-methylpentanoate -> (S)-3-Methyl-2-oxopentanoate + H2O | cytosol | 4.2.1.9 | k141_435_92 | -
Isoleucine biosynthesi step i | 2-Oxobutanoate + Hydroxy ethyl Thiamin diphosphate -> (S)-2-Aceto-2-hydroxybutanoate + Thiamine diphosphate | cytosol | - | k141_435_93 | -

Subsystem: Valine, leucine, and isoleucine metabolism